Fatty acid activation in Phocaeicola vulgatus ATCC 8482
Subsystem of Bacteroides vulgatus ATCC 8482 (cgj-tang/MAMBO_MCMC_run), a genome-scale metabolic model of Phocaeicola vulgatus ATCC 8482. It holds 4 reactions and 5 genes.
The model file names no subsystems; reactions are grouped by the subsystem or pathway that their identifiers have in BiGG, VMH, KEGG or MetaCyc, so a group may be only a fragment of its pathway.

reaction | equation | compartment | EC | gene rule | PMID
FACOAL160: fatty-acid--CoA ligase (hexadecanoate) | ATP + CoA + Hexadecanoate (n-C16:0) ⇌ AMP + Palmitoyl-CoA (n-C16:0CoA) + Diphosphate | cytosol | 6.2.1.3 | 435590.12.peg.4126 or 435590.12.peg.9 or 435590.12.peg.1594 or 435590.12.peg.3226 or 435590.12.peg.2893 | -
FACOAL161: fatty-acid--CoA ligase (hexadecenoate) | ATP + CoA + Hexadecenoate (n-C16:1) ⇌ AMP + Hexadecenoyl-CoA (n-C16:1CoA) + Diphosphate | cytosol | 3.1.2.14 | 435590.12.peg.4126 or 435590.12.peg.9 or 435590.12.peg.1594 or 435590.12.peg.3226 or 435590.12.peg.2893 | -
FACOAL180: fatty-acid--CoA ligase (octadecanoate) | ATP + CoA + octadecanoate (n-C18:0) ⇌ AMP + Diphosphate + Stearoyl-CoA (n-C18:0CoA) | cytosol | 6.2.1.3 | 435590.12.peg.4126 or 435590.12.peg.9 or 435590.12.peg.1594 or 435590.12.peg.3226 or 435590.12.peg.2893 | -
FACOAL181: fatty-acid--CoA ligase (octadecenoate) | ATP + CoA + octadecenoate (n-C18:1) ⇌ AMP + Octadecenoyl-CoA (n-C18:1CoA) + Diphosphate | cytosol | 6.2.1.3 | 435590.12.peg.4126 or 435590.12.peg.9 or 435590.12.peg.1594 or 435590.12.peg.3226 or 435590.12.peg.2893 | -